Cell wall biosynthesis in Phocaeicola coprophilus DSM 18228 = JCM 13818
Subsystem of Bacteroides coprophilus DSM 18228 (cgj-tang/MAMBO_MCMC_run), a genome-scale metabolic model of Phocaeicola coprophilus DSM 18228 = JCM 13818. It holds 10 reactions and 1 gene.
The model file names no subsystems; reactions are grouped by the subsystem or pathway that their identifiers have in BiGG, VMH, KEGG or MetaCyc, so a group may be only a fragment of its pathway.

- Peptidoglycan polymer (n-1 subunits) + H+ + Undecaprenyl-diphospho-N-acetylmuramoyl-(N-acetylglucosamine)-L-ala-D-glu-meso-2,6-diaminopimeloyl-D-ala-D-ala -> Peptidoglycan polymer (n subunits) + CO2 + Undecaprenyl diphosphate in the cytosol. Peptidoglycan subunit synthesis, no gene assigned.
- Myristoyllipoteichoic acid (n=24), linked, unsubstituted + 24 UDP-N-acetyl-alpha-D-glucosamine(2-) <-> 24 H+ + Myristoyllipoteichoic acid (n=24), linked, N-acetyl-D-glucosamine + 24 UDP in the cytosol. myristoyl-lipoteichoic acid synthesis (n=24), linked, N-acetylglucosamine substituted (EC 2.7.8.-), encoded by 0000000.0.peg.1443 [g24].
- Palmitoyllipoteichoic acid (n=24), linked, unsubstituted + 24 UDP-N-acetyl-alpha-D-glucosamine(2-) <-> 24 H+ + Palmitoyllipoteichoic acid (n=24), linked, N-acetyl-D-glucosamine + 24 UDP in the cytosol. palmitoyl-lipoteichoic acid synthesis (n=24), linked, N-acetylglucosamine substituted (EC 2.7.8.-), encoded by 0000000.0.peg.1443 [g24].
- Stearoyllipoteichoic acid (n=24), linked, unsubstituted + 24 UDP-N-acetyl-alpha-D-glucosamine(2-) <-> 24 H+ + Stearoyllipoteichoic acid (n=24), linked, N-acetyl-D-glucosamine + 24 UDP in the cytosol. stearoyl-lipoteichoic acid synthesis (n=24), linked, N-acetylglucosamine substituted (EC 2.7.8.-), encoded by 0000000.0.peg.1443 [g24].
- Anteisopentadecanoyllipoteichoic acid (n=24), linked, unsubstituted + 24 UDP-N-acetyl-alpha-D-glucosamine(2-) <-> Anteisopentadecanoyllipoteichoic acid (n=24), linked, N-acetyl-D-glucosamine + 24 H+ + 24 UDP in the cytosol. anteisopentadecanoyl-lipoteichoic acid synthesis (n=24), linked, N-acetylglucosamine substituted (EC 2.7.8.-), encoded by 0000000.0.peg.1443 [g24].
- Anteisoheptadecanoyllipoteichoic acid (n=24), linked, unsubstituted + 24 UDP-N-acetyl-alpha-D-glucosamine(2-) <-> Anteisoheptadecanoyllipoteichoic acid (n=24), linked, N-acetyl-D-glucosamine + 24 H+ + 24 UDP in the cytosol. anteisoheptadecanoyl-lipoteichoic acid synthesis (n=24), linked, N-acetylglucosamine substituted (EC 2.7.8.-), encoded by 0000000.0.peg.1443 [g24].
- Isotetradecanoyllipoteichoic acid (n=24), linked, unsubstituted + 24 UDP-N-acetyl-alpha-D-glucosamine(2-) <-> 24 H+ + Isotetradecanoyllipoteichoic acid (n=24), linked, N-acetyl-D-glucosamine + 24 UDP in the cytosol. isotetradecanoyl-lipoteichoic acid synthesis (n=24), linked, N-acetylglucosamine substituted (EC 2.7.8.-), encoded by 0000000.0.peg.1443 [g24].
- Isopentadecanoyllipoteichoic acid (n=24), linked, unsubstituted + 24 UDP-N-acetyl-alpha-D-glucosamine(2-) <-> 24 H+ + Isopentadecanoyllipoteichoic acid (n=24), linked, N-acetyl-D-glucosamine + 24 UDP in the cytosol. isopentadecanoyl-lipoteichoic acid synthesis (n=24), linked, N-acetylglucosamine substituted (EC 2.7.8.-), encoded by 0000000.0.peg.1443 [g24].
- Isohexadecanoyllipoteichoic acid (n=24), linked, unsubstituted + 24 UDP-N-acetyl-alpha-D-glucosamine(2-) <-> 24 H+ + Isohexadecanoyllipoteichoic acid (n=24), linked, N-acetyl-D-glucosamine + 24 UDP in the cytosol. isohexadecanoyl-lipoteichoic acid synthesis (n=24), linked, N-acetylglucosamine substituted (EC 2.7.8.-), encoded by 0000000.0.peg.1443 [g24].
- Isoheptadecanoyllipoteichoic acid (n=24), linked, unsubstituted + 24 UDP-N-acetyl-alpha-D-glucosamine(2-) <-> 24 H+ + Isoheptadecanoyllipoteichoic acid (n=24), linked, N-acetyl-D-glucosamine + 24 UDP in the cytosol. isoheptadecanoyl-lipoteichoic acid synthesis (n=24), linked, N-acetylglucosamine substituted (EC 2.7.8.-), encoded by 0000000.0.peg.1443 [g24].